Biotin metabolism in Mycobacterium sp. EPa45
Subsystem of KBase model GCF_001021385.1, a genome-scale metabolic model of Mycobacterium sp. EPa45. It holds 4 reactions and 4 genes.
The model file names no subsystems; reactions are grouped by the subsystem or pathway that their identifiers have in BiGG, VMH, KEGG or MetaCyc, so a group may be only a fragment of its pathway.

- NADPH + H+ + d-biotin d-sulfoxide ⇌ H2O + NADP + BIOT in the cytosol. Biotin sulfoxide reductase, encoded by AB431_RS11800.
- L-Alanine + H+ + Pimeloyl-CoA → CoA + CO2 + 8-Amino-7-oxononanoate in the cytosol. 6-Carboxyhexanoyl-CoA:L-alanine C-carboxyhexanoyltransferase (decarboxylating) (EC 2.3.1.47), encoded by AB431_RS13895.
- S-Adenosyl-L-methionine + 8-Amino-7-oxononanoate ⇌ 7-8-Diaminononanoate + S-Adenosyl-4-methylthio-2-oxobutanoate in the cytosol. S-Adenosyl-L-methionine:8-amino-7-oxononanoate aminotransferase (EC 2.6.1.62), encoded by AB431_RS13890.
- ATP + CO2 + 7-8-Diaminononanoate → ADP + Phosphate + 3 H+ + Dethiobiotin in the cytosol. 7,8-Diaminononanoate:carbon-dioxide cyclo-ligase (EC 6.3.3.3), encoded by AB431_RS13900.